AGORA2 Escherichia coli P0302308 13: Reactions with no subsystem
Organism: Escherichia coli P0302308 13
36 reactions and 11 genes.

1. ATP synthase (four protons for one ATP), periplasmatic (ATPS4pp)
   ADP [cytosol] + 4 H+ [periplasm] + phosphate [cytosol] -> ATP [cytosol] + H2O [cytosol] + 3 H+ [cytosol]

2. cytochrome oxidase bd (ubiquinol-8: 2 protons), periplasmatic (CYTBDpp)
   2 H+ [cytosol] + 0.5 O2 [cytosol] + Ubiquinol-8 [cytosol] -> H2O [cytosol] + 2 H+ [periplasm] + Ubiquinone-8 [cytosol]

3. formate dehydrogenase (quinone-8: 2 protons), periplasmatic (FDH2pp)
   Formate [cytosol] + 3 H+ [cytosol] + Ubiquinone-8 [cytosol] -> CO2 [cytosol] + 2 H+ [periplasm] + Ubiquinol-8 [cytosol]

4. FMNH2-dependent monooxygenase (FDMO), EC 1.14.14.5
   Reduced FMN + Isethionic acid + O2 -> FMN + glycolaldehyde + H2O + H+ + Sulfite  (cytosol)
   Genes: ECP030230813_RS07580

5. FMNH2-dependent monooxygenase (methanesulfonate) (FDMO2), EC 1.14.14.34, 1.14.14.5, 1.14.14.
   Reduced FMN + methanesulfonate + O2 -> formaldehyde + FMN + H2O + H+ + Sulfite  (cytosol)
   Genes: ECP030230813_RS07580

6. FMNH2-dependent monooxygenase (ethanesulfonate) (FDMO3)
   ethanesulfonate + Reduced FMN + O2 -> Acetaldehyde + FMN + H2O + H+ + Sulfite  (cytosol)
   Genes: ECP030230813_RS07580

7. FMNH2-dependent monooxygenase (butanesulfonate) (FDMO4), EC 1.14.14.5
   butanesulfonate + Reduced FMN + O2 -> Butanal + FMN + H2O + H+ + Sulfite  (cytosol)
   Genes: ECP030230813_RS07580

8. FMN-dependent monooxygenase (hexanesulfonate) (FDMO5)
   Reduced FMN + hexanesulfonate + O2 -> FMN + H2O + H+ + hexanal + Sulfite  (cytosol)
   Genes: ECP030230813_RS07580

9. FMNH2-dependent monooxygenase (sulfoacetate) (FDMO6)
   Reduced FMN + O2 + sulfoacetate -> FMN + glyoxylate + H2O + H+ + Sulfite  (cytosol)
   Genes: ECP030230813_RS07580

10. frdo (FRDO), EC 1.18.1.2
   Reduced ferredoxin + NADP+ -> Oxidized ferredoxin + H+ + NADPH  (cytosol)
   Genes: ECP030230813_RS23330

11. hydrogen:ferredoxin oxidoreductase (HYD4), EC 1.12.7.2
   Reduced ferredoxin -> Oxidized ferredoxin + Hydrogen  (cytosol)

12. hydrogenase (ubiquinone-8: 2 protons), periplasmatic (HYD1pp)
   Hydrogen [cytosol] + 2 H+ [cytosol] + Ubiquinone-8 [cytosol] -> 2 H+ [periplasm] + Ubiquinol-8 [cytosol]

13. Hydrogenase (menaquinone8: 2 protons), periplasmatic (HYD2pp)
   Hydrogen [cytosol] + 2 H+ [cytosol] + Menaquinone 8 [cytosol] -> 2 H+ [periplasm] + Menaquinol 8 [cytosol]

14. Cytochrome oxidase, proton pump (Menaquinol), periplasmatic (CYOmqpp)
   4 H+ [cytosol] + Menaquinol 8 [cytosol] + 0.5 O2 [cytosol] -> H2O [cytosol] + 4 H+ [periplasm] + Menaquinone 8 [cytosol]

15. NADH dehydrogenase (menaquinone-8 & 0 protons) (NADH10), EC 1.6.5.3
   H+ + Menaquinone 8 + NADH -> Menaquinol 8 + NAD+  (cytosol)
   Genes: ECP030230813_RS08485

16. cytochrome oxidase bd (menaquinol-8: 2 protons), periplasmatic (CYTBD2pp)
   2 H+ [cytosol] + Menaquinol 8 [cytosol] + 0.5 O2 [cytosol] -> H2O [cytosol] + 2 H+ [periplasm] + Menaquinone 8 [cytosol]

17. bio1
   0.0079397 10-Formyltetrahydrofolate + 0.0079397 2-Demethylmenaquinone 8 + 0.0079397 5-Methyltetrahydrofolate + 0.0079397 acyl carrier protein + 0.0018061 Peptidoglycan polymer (n subunits) + 0.0079397 Adenosylcobalamin + 0.26756 L-alanine + 0.0079397 S-Adenosyl-L-methionine + 0.1934 L-arginine + 0.14833 L-asparagine + 0.14833 L-aspartate + 41.2914 ATP + 0.0079397 calcium(2+) + 0.0079397 Chloride + 0.0085871 cardiolipin (tetraoctadecanoyl, n-C18:0) + 0.0085871 cardiolipin (14-methyl-hexadecanoyl, anteiso-C17) + 0.0085871 cardiolipin (15-methyl-hexadecanoyl, iso-C17) + 0.0079397 CoA + 0.0079397 Co2+ + 0.025039 core oligosaccharide lipid A + 0.026124 CTP + 0.0079397 Cu2+ + 0.056954 L-cysteine + 0.013195 dATP + 0.013678 dCTP + 0.013678 dGTP + DNA replication + 0.02504 dTDP-L-rhamnose + 0.013195 dTTP + 0.0079397 FAD + 0.0079397 Fe2+ + 0.0079397 Fe3+ + 0.261 L-glutamine + 0.261 L-glutamate + 0.40933 Glycine + 0.0079397 Reduced glutathione + 0.042403 GTP + 41.257 H+ + 0.081948 L-histidine + 0.27043 L-isoleucine + 0.0079397 potassium + 0.02504 KDO(2)-lipid IV(A) with laurate + 0.34746 L-leucine + 0.3237 L-lysine + 0.1135 L-methionine + 0.0079397 magnesium + 0.0079397 Mn2+ + 0.0079397 Menaquinone 8 + 0.0079397 NAD+ + 0.0079397 NADP+ + 0.0085871 phosphatidylethanolamine (dioctadecanoyl, n-C18:0) + 0.0085871 Phosphatidylethanolamine (14-methyl-hexadecanoyl, anteiso-C17) + 0.0085871 Phosphatidylethanolamine (15-methyl-hexadecanoyl, iso-C17) + 0.0085871 Phosphatidylglycerol (dioctadecanoyl, n-C18:0) + 0.0085871 Phosphatidylglycerol (14-methyl-hexadecanoyl, anteiso-C17) + 0.0085871 Phosphatidylglycerol (15-methyl-hexadecanoyl, iso-C17) + 0.17619 L-phenylalanine + 0.0079397 Protoheme + 0.16103 L-proline + Protein biosynthesis + 0.0079397 Putrescine + 0.0079397 Pyridoxal 5-phosphate + 0.0079397 Ubiquinone-8 + 0.0079397 Riboflavin + RNA transcription + 0.21675 L-serine + 0.0079397 Siroheme + 0.0079397 sulfate + 0.0079397 Spermidine + 0.0079397 5,6,7,8-Tetrahydrofolate + 0.0079397 Thiamine diphosphate + 0.18684 L-threonine + 0.054496 L-tryptophan + 0.11104 L-tyrosine + 0.0018061 Undecaprenyl diphosphate + 0.028225 UTP + 0.30772 L-valine + 0.0079397 Zinc -> 0.0072242 Peptidoglycan polymer (n-1 subunits) + 41.257 ADP + 0.0079397 apoprotein + Produced biomass + 0.0079397 Cobinamide + 0.0079397 5,6-Dimethylbenzimidazole + 45.354 H2O + 41.2491 phosphate + 0.18489 Diphosphate  (cytosol)

18. Dimethyl sulfoxide reductase (Menaquinol 8) (DMSOR1), EC 1.8.5.3
   Dimethyl sulfoxide + Menaquinol 8 -> Dimethyl sulfide + H2O + Menaquinone 8  (cytosol)
   Genes: ECP030230813_RS07215 and ECP030230813_RS07220 and ECP030230813_RS07210

19. Dimethyl sulfoxide reductase (Menaquinol), periplasmatic (DMSORmqpp)
   Dimethyl sulfoxide [periplasm] + Menaquinol 8 [cytosol] -> Dimethyl sulfide [periplasm] + H2O [periplasm] + Menaquinone 8 [cytosol]

20. Ammonia-forming cytochrome c nitrite reductase, periplasmic (Menaquinol), periplasmatic (NO2rPmqpp)
   2 H+ [periplasm] + 3 Menaquinol 8 [cytosol] + Nitrite [periplasm] -> 2 H2O [periplasm] + 3 Menaquinone 8 [cytosol] + Ammonium [periplasm]

21. Nitrate reductase (Menaquinol-8), periplasmatic (NO3R2pp)
   2 H+ [cytosol] + Menaquinol 8 [cytosol] + Nitrate [cytosol] -> H2O [cytosol] + 2 H+ [periplasm] + Menaquinone 8 [cytosol] + Nitrite [cytosol]

22. Cytochrome c nitrite reductase (NTRIR5), EC 1.7.2.2
   6 Ferricytochrome c + 2 H2O + Ammonium <-> 6 Ferrocytochrome C + 8 H+ + Nitrite  (cytosol)
   Genes: ECP030230813_RS24130

23. Respiratory nitrate reductase, periplasmic (Menaquinol), periplasmatic (NO3rPmqpp)
   Menaquinol 8 [cytosol] + Nitrate [periplasm] -> H2O [periplasm] + Menaquinone 8 [cytosol] + Nitrite [periplasm]

24. Ammonia-forming cytochrome c nitrite reductase, periplasmic (Ubiquinol), periplasmatic (NO2rPuqpp)
   2 H+ [periplasm] + Nitrite [periplasm] + 3 Ubiquinol-8 [cytosol] -> 2 H2O [periplasm] + Ammonium [periplasm] + 3 Ubiquinone-8 [cytosol]

25. Trimethylamine N-oxide reductase (menaquinol 8) (TMAOR1), EC 1.6.6.9
   H+ + Menaquinol 8 + Trimethylamine N-oxide -> H2O + Menaquinone 8 + trimethylamine  (cytosol)
   Genes: ECP030230813_RS07215 and ECP030230813_RS07220 and ECP030230813_RS07210

26. Trimethylamine N-oxide reductase menaquinol 8 (extracellular) irreversible, periplasmatic (TMAOR1epp)
   H+ [periplasm] + Menaquinol 8 [cytosol] + Trimethylamine N-oxide [periplasm] -> H2O [periplasm] + Menaquinone 8 [cytosol] + trimethylamine [periplasm]

27. Trimethylamine N-oxide reductase demethylmenaquinol 8 (extracellular), periplasmatic (TMAOR2epp)
   2-Demethylmenaquinol 8 [cytosol] + H+ [periplasm] + Trimethylamine N-oxide [periplasm] <-> 2-Demethylmenaquinone 8 [cytosol] + H2O [periplasm] + trimethylamine [periplasm]

28. Hydrogenase (Demethylmenaquinone-8: 2 protons) (HYD3), EC 1.12.99.6
   2-Demethylmenaquinone 8 + Hydrogen -> 2-Demethylmenaquinol 8  (cytosol)
   Genes: (ECP030230813_RS18500 or ECP030230813_RS07780) and (ECP030230813_RS07775 or ECP030230813_RS18515)

29. Dimethyl sulfoxide reductase (Demethylmenaquinol 8) (DMSOR2), EC 1.8.5.3
   2-Demethylmenaquinol 8 + Dimethyl sulfoxide -> 2-Demethylmenaquinone 8 + Dimethyl sulfide + H2O  (cytosol)
   Genes: ECP030230813_RS07215 and ECP030230813_RS07210 and ECP030230813_RS07220

30. NADH dehydrogenase (demethylmenaquinone-8 & 0 protons) (NADH9), EC 1.6.5.3
   2-Demethylmenaquinone 8 + H+ + NADH -> 2-Demethylmenaquinol 8 + NAD+  (cytosol)
   Genes: ECP030230813_RS08485

31. Dimethyl sulfoxide reductase (2-demethylmenaquinone), periplasmatic (DMSORdmqpp)
   2-Demethylmenaquinol 8 [cytosol] + Dimethyl sulfoxide [periplasm] -> 2-Demethylmenaquinone 8 [cytosol] + Dimethyl sulfide [periplasm] + H2O [periplasm]

32. Trimethylamine N-oxide reductase (demethylmenaquinol 8) (TMAOR2), EC 1.6.6.9
   2-Demethylmenaquinol 8 + H+ + Trimethylamine N-oxide -> 2-Demethylmenaquinone 8 + H2O + trimethylamine  (cytosol)
   Genes: ECP030230813_RS07215 and ECP030230813_RS07210 and ECP030230813_RS07220

33. NADH dehydrogenase (ubiquinone-8 ) (NADH5), EC 1.6.5.3
   H+ + NADH + Ubiquinone-8 -> NAD+ + Ubiquinol-8  (cytosol)
   Genes: ECP030230813_RS08485

34. NADH dehydrogenase (ubiquinone-8 & 3.5 protons), periplasmatic (NADH6pp)
   4.5 H+ [cytosol] + NADH [cytosol] + Ubiquinone-8 [cytosol] -> 3.5 H+ [periplasm] + NAD+ [cytosol] + Ubiquinol-8 [cytosol]

35. Nitrate reductase (Ubiquinol-8), periplasmatic (NO3R1pp)
   2 H+ [cytosol] + Nitrate [cytosol] + Ubiquinol-8 [cytosol] -> H2O [cytosol] + 2 H+ [periplasm] + Nitrite [cytosol] + Ubiquinone-8 [cytosol]

36. Respiratory nitrate reductase, periplasmic (Ubiquinol), periplasmatic (NO3rPuqpp)
   Nitrate [periplasm] + Ubiquinol-8 [cytosol] -> H2O [periplasm] + Nitrite [periplasm] + Ubiquinone-8 [cytosol]

Genes: ECP030230813_RS07215, ECP030230813_RS07220, ECP030230813_RS07210, ECP030230813_RS07580, ECP030230813_RS23330, ECP030230813_RS18500, ECP030230813_RS07780, ECP030230813_RS07775, ECP030230813_RS18515, ECP030230813_RS08485, ECP030230813_RS24130